C_scindens_ATCC35704 (cumbof/muODE): L-citrulline degradation
Organism: an organism or community that the file does not name
3 reactions and 3 genes.

1. ATP:carbamate phosphotransferase, EC 2.7.2.2
   ATP + Carbamate ⇌ ADP + Carbamoylphosphate  (cytosol)
   Genes: CP036170_1_2418 or CP036170_1_266

2. Carbamoyl-phosphate:L-ornithine carbamoyltransferase, EC 2.1.3.3
   Carbamoylphosphate + Ornithine → Phosphate + H+ + Citrulline  (cytosol)
   Genes: CP036170_1_864

3. carbamate hydro-lyase, EC 3.5.1.110, 4.2.1.104
   2 H+ + Carbamate ⇌ CO2 + NH3  (cytosol)